Pathway: Cationic antimicrobial peptide (CAMP) resistance - Escherichia coli K-12 DH10B
KEGG pathway ecd01503
Organism: Escherichia coli K-12 DH10B (Prokaryotes > Bacteria > Enterobacteria > Escherichia)
Genes are placed on KEGG's reference pathway by orthology. The organism may not use every step.
Class: Human Diseases > Drug resistance: antimicrobial

[Interactions and regulation (reference wiring, genes placed by orthology)]
  C18G peptide activates phoQ.
  phoQ activates phoP.
  phoP induces expression of crcA, arnB, arnC, arnA, yfbH, arnT, yfbW, yfbJ and pmrD.
  pmrD activates basR.
  basR induces expression of arnB, arnC, arnA, yfbH, arnT, yfbW, yfbJ and eptA.
  basS activates basR.
  sapA binds sapB.
  sapD binds sapB.
  sapF binds sapC.
  nlpE activates cpxA.
  cpxA activates cpxR.
  cpxR induces expression of amiA/amiC/amiB, ybiS group (ybiS, ycfS, ynhG, erfK), degP, dsbA, ppiA and marA.
  marA induces expression of acrA, acrB and tolC.
  acrA binds acrB.
  The complex of acrA + acrB binds tolC.
  lpxA activates KDO2-lipid A.

[Genes]
  phoQ (ECDH10B_1201): sensory histidine kinase in two-compoent regulatory system with PhoP [K07637; EC 2.7.13.3]
  phoP (ECDH10B_1202): DNA-binding response regulator in two-component regulatory system with PhoQ [K07660]
  eptB (ECDH10B_3725): predicted metal dependent hydrolase [K12975; EC 2.7.8.42]
  crcA (ECDH10B_0582): palmitoyl transferase for Lipid A [K12973; EC 2.3.1.251]
  crcA (ECDH10B_0690): palmitoyl transferase for Lipid A [K12973; EC 2.3.1.251]
  arnB (ECDH10B_2413): UDP-4-amino-4-deoxy-L-arabinose alpha-ketoglutarate aminotransferase [K07806; EC 2.6.1.87]
  arnC (ECDH10B_2414): Undecaprenyl-phosphate 4-amino-4-deoxy-L-arabinose transferase [K10012; EC 2.4.2.53]
  arnA (ECDH10B_2415): fused UDP-L-Ara4N formyltransferase; UDP-GlcA C-4'-decarboxylase [K10011; EC 2.1.2.13, 1.1.1.305]
  yfbH (ECDH10B_2416): conserved protein [K13014; EC 3.5.1.-]
  arnT (ECDH10B_2417): 4-amino-4-deoxy-L-arabinose transferase [K07264; EC 2.4.2.43]
  yfbW (ECDH10B_2418): conserved protein [K12962]
  yfbJ (ECDH10B_2419): predicted inner membrane protein [K12963]
  pmrD (ECDH10B_2420): polymyxin resistance protein B [K19238]
  basS (ECDH10B_4304): sensory histidine kinase in two-component regulatory system with BasR [K07643; EC 2.7.13.3]
  basR (ECDH10B_4305): DNA-binding response regulator in two-component regulatory system with BasS [K07771]
  eptA (ECDH10B_4306): predicted metal dependent hydrolase [K03760; EC 2.7.8.43]
  sapA (ECDH10B_1411): predicted antimicrobial peptide transporter subunit; periplasmic-binding component of ABC superfamily [K19226]
  sapB (ECDH10B_1410): predicted antimicrobial peptide transporter subunit; membrane component of ABC superfamily [K19227]
  sapC (ECDH10B_1409): predicted antimicrobial peptide transporter subunit; membrane component of ABC superfamily [K19228]
  sapD (ECDH10B_1408): predicted antimicrobial peptide transporter subunit; ATP-binding component of ABC superfamily [K19229]
  sapF (ECDH10B_1407): predicted antimicrobial peptide transporter subunit; ATP-binding component of ABC superfamily [K19230]
  nlpE (ECDH10B_0173): lipoprotein involved with copper homeostasis and adhesion [K06079]
  cpxA (ECDH10B_4101): sensory histidine kinase in two-component regulatory system with CpxR [K07640; EC 2.7.13.3]
  cpxR (ECDH10B_4102): DNA-binding response regulator in two-component regulatory system with CpxA [K07662]
  amiA (ECDH10B_2600): N-acetylmuramoyl-l-alanine amidase I [K01448; EC 3.5.1.28]
  amiC (ECDH10B_2987): N-acetylmuramoyl-L-alanine amidase [K01448; EC 3.5.1.28]
  amiB (ECDH10B_4364): N-acetylmuramoyl-l-alanine amidase II [K01448; EC 3.5.1.28]
  ybiS (ECDH10B_0888): conserved protein [K19236]
  ycfS (ECDH10B_1185): conserved protein [K19236]
  ynhG (ECDH10B_1812): conserved protein [K19236]
  erfK (ECDH10B_2134): conserved protein with NAD(P)-binding Rossmann-fold domain [K19236]
  degP (ECDH10B_0141): serine endoprotease (protease Do), membrane-associated [K04771; EC 3.4.21.107]
  dsbA (ECDH10B_4049): periplasmic protein disulfide isomerase I [K03673; EC 1.8.4.15]
  ppiA (ECDH10B_3539): peptidyl-prolyl cis-trans isomerase A (rotamase A) [K03767; EC 5.2.1.8]
  marA (ECDH10B_1662): DNA-binding transcriptional dual activator of multiple antibiotic resistance [K13632]
  acrA (ECDH10B_0419): multidrug efflux system [K03585]
  acrB (ECDH10B_0418): multidrug efflux system protein [K18138]
  tolC (ECDH10B_3209): transport channel [K12340]
  lpxA (ECDH10B_0161): UDP-N-acetylglucosamine acetyltransferase [K00677; EC 2.3.1.129]
